A KEGG organism pathway
Organism: Shewanella baltica OS678 (Prokaryotes > Bacteria > other Gammaproteobacteria > Shewanella)
Derived from the reference map by orthology, which does not show that the pathway is active here.

[Reaction sequence 1 (genes listed for only part of it)]
1) Pyruvate => (R)-2-Methylmalate. Reaction R07399. No gene is listed for this step.
2) (R)-2-Methylmalate <=> 2-Methylmaleate. (R)-2-Methylmalate <=> 2-Methylmaleate + H2O (R03896, EC 4.2.1.35). Catalysed by 3-isopropylmalate/(R)-2-methylmalate dehydratase large subunit: Sbal678_0408; 3-isopropylmalate/(R)-2-methylmalate dehydratase small subunit: Sbal678_0409.
3) 2-Methylmaleate <=> D-erythro-3-Methylmalate. 2-Methylmaleate + H2O <=> D-erythro-3-Methylmalate (R03898, EC 4.2.1.35). Catalysed by 3-isopropylmalate/(R)-2-methylmalate dehydratase large subunit: Sbal678_0408; 3-isopropylmalate/(R)-2-methylmalate dehydratase small subunit: Sbal678_0409.
4) D-erythro-3-Methylmalate <=> 2-Oxobutanoate. 2-Oxobutanoate + CO2 + NADH + H+ <=> D-erythro-3-Methylmalate + NAD+ (R00994, EC 1.1.1.85). Catalysed by 3-isopropylmalate dehydrogenase: Sbal678_0407.

[Further reactions]
  Pyruvate => (S)-2-Acetolactate. (S)-2-Acetolactate + CO2 <=> 2 Pyruvate (R00226, EC 2.2.1.6). Catalysed by acetolactate synthase I/II/III large subunit: Sbal678_2491, Sbal678_4161; acetolactate synthase I/III small subunit: Sbal678_2492; acetolactate synthase II small subunit: Sbal678_4160.
  Itaconate <=> Itaconyl-CoA. ATP + Itaconate + CoA <=> ADP + Orthophosphate + Itaconyl-CoA (R02404, EC 6.2.1.5). Catalysed by succinyl-CoA synthetase alpha subunit: Sbal678_2628; succinyl-CoA synthetase beta subunit: Sbal678_2629.

Name of this pathway: C5-Branched dibasic acid metabolism - Shewanella baltica OS678
KEGG pathway sbt00660
Class: Metabolism > Carbohydrate metabolism
